Organism: Veillonella atypica ACS-049-V-Sch6
Category: Metabolite Pathway / Metabolic
Propagated by homology from SMP0000926

Description
The biosynthesis of phosphoribosyl pyrophosphate begins as a product of the pentose phosphate and D-ribose 5-phosphate interaction. When catalyzed with a phosphopentomutase, the product is a ribose 1-phosphate. Ribose 1-phosphate can interact spontaneously with ATP resulting in a release of hydrogen ion, ADP and a ribose 1,5-biphosphate. Ribose 1,5-biphosphate is then phosphorylated through a ribose 1,5-bisphosphokinase resulting in the release of ADP and phosphoribosyl pyrophosphate. Phosphoribosyl pyrophosphate will then participate in the purine nucleotides de novo biosynthesis pathway. Alternatively pentose phosphate and D-ribose 5-phosphate's interaction can be phosphorylated through an ATP driven ribose-phosphate diphosphokinase resulting in a release of a hydrogen ion, an AMP and a phosphoribosyl pyrophosphate which will again participate in the purine nucleotides de novo biosynthesis pathway.

Pathway: PRPP Biosynthesis (SMP0441120)